Blochmannia floridanus SEED model (ModelSEED/ProjectNotebooks): Sialic Acid Metabolism
Organism: an organism or community that the file does not name
3 reactions and 2 genes.

1. Acetyl-CoA:D-glucosamine-1-phosphate N-acetyltransferase (rxn03638), EC 2.3.1.157
   Acetyl-CoA + D-Glucosamine1-phosphate -> CoA + H+ + N-Acetyl-D-glucosamine1-phosphate  (cytosol)
   Genes: peg.10

2. UTP:N-acetyl-alpha-D-glucosamine-1-phosphate uridylyltransferase (rxn00293), EC 2.7.7.23
   UTP + N-Acetyl-D-glucosamine1-phosphate <-> PPi + UDP-N-acetylglucosamine  (cytosol)
   Genes: peg.10

3. D-Glucosamine 1-phosphate 1,6-phosphomutase (rxn01485), EC 5.4.2.10
   D-Glucosamine1-phosphate <-> D-Glucosamine phosphate  (cytosol)
   Genes: peg.95

Genes: peg.10, peg.95